Xylan Metabolism in an organism or community that the file does not name
Subsystem of SRR9221974.asm1 (Gibbons-Lab/2021_microbiome_course_data), a genome-scale metabolic model of an organism or community that the file does not name. It holds 4 reactions and 1 gene.
The model file names no subsystems; reactions are grouped by the subsystem or pathway that their identifiers have in BiGG, VMH, KEGG or MetaCyc, so a group may be only a fragment of its pathway.

- H2O + Xylan (4 backbone units, 1 glcur side chain) <=> D-Glucuronate + Xylotetraose in the cytosol. Alpha-glucuronidase, de-branching xylan, no gene assigned.
- 3 H2O + Xylotetraose <=> 4 D-Xylose in the cytosol. Exo-xylosidase, encoded by k79_35_146.
- 2 H2O + Xylotriose <=> 3 D-Xylose in the cytosol. Exo-xylosidase, encoded by k79_35_146.
- H2O + Xylobiose <=> 2 D-Xylose in the cytosol. Exo-xylosidase, encoded by k79_35_146.